One subsystem of AGORA2 Helicobacter pylori Lithuania75, a genome-scale metabolic model of Helicobacter pylori Lithuania75, version 2.01: 5 reactions and 8 genes.
Reactions are grouped by the subsystem they have in other AGORA2 strains.

1. S-Alkyl-L-cysteine S-oxide alkyl-sulfenate-lyase
   S-Alkyl-L-cysteine S-oxide <=> 2-aminoacrylic acid + Alkyl sulfenate  (cytoplasm)
   Genes: WP_001242802.1

2. thiol-containing-reductant:hydroperoxide oxidoreductase
   2 Aryl thiol + Hydroperoxide <=> Water + alcohol + Oxidized thiol-containing reductant (R-S-S-R)  (cytoplasm)
   Genes: WP_000961643.1 or WP_000412917.1

3. 2-mercaptoethanesulfonate,acetoacetate:NADP+ oxidoreductase
   Acetoacetate + Coenzyme M + Nicotinamide adenine dinucleotide phosphate <=> Carbon dioxide + Nicotinamide adenine dinucleotide phosphate - reduced + 2-(2-Oxopropylthio)ethanesulfonate  (cytoplasm)
   Genes: WP_000564442.1

4. Thioredoxin reductase (EC 1.8.1.9)
   proton + Nicotinamide adenine dinucleotide phosphate - reduced + Oxidized thioredoxin <=> Nicotinamide adenine dinucleotide phosphate + Reduced thioredoxin  (cytoplasm)
   Genes: HPLT_RS04035

5. Thiosulfate thiol sulfurtransferase
   2 Reduced glutathione + thiosulfate(2-) <=> Oxidized glutathione + Hydrogen sulfide + Sulfite  (cytoplasm)
   Genes: WP_001147657.1 or HPLT_RS01115 or HPLT_RS05005

Genes: WP_001242802.1, WP_000961643.1, WP_000412917.1, WP_000564442.1, HPLT_RS04035, WP_001147657.1, HPLT_RS01115, HPLT_RS05005

Subsystem: Sulfur metabolism